Glutamate metabolism in Escherichia coli H299
Subsystem of AGORA2 Escherichia coli H299, a genome-scale metabolic model of Escherichia coli H299, version 2.01. It holds 12 reactions and 20 genes.

- D-Glutamate <=> 5-Oxo-D-proline + H2O in the cytosol. D-Glutamate hydro-lyase (cyclizing), encoded by ECOG_RS08500.
- D-Glutamate <=> L-glutamate in the cytosol. glutamate racemase (EC 5.1.1.3), encoded by 656393.3.5173.peg.
- 4-Aminobutanoate + 2-Oxoglutarate <=> L-glutamate + Succinic semialdehyde in the cytosol. 4-aminobutyrate transaminase (EC 2.6.1.19), encoded by ECOG_RS08380 or ECOG_RS15250.
- 2-Oxoglutarate + L-alanine <=> L-glutamate + Pyruvate in the cytosol. L-Alanine Transaminase (EC 2.6.1.2), encoded by 656393.3.3323.peg.
- ATP + L-glutamate + H+ <=> ADP + L-Glutamyl 1-phosphate in the cytosol. ATP:L-glutamate 1-phosphotransferase, encoded by ECOG_RS07040 or WP_000111269.1.
- ATP + L-glutamate + Ammonium => ADP + L-glutamine + H+ + phosphate in the cytosol. Glutamine Synthetase (EC 6.3.1.2), encoded by 656393.3.5058_18.peg.
- L-glutamine + H2O => L-glutamate + Ammonium in the cytosol. glutaminase (EC 1.4.1.13, 1.4.7.1, 3.5.1.2, 3.5.1.38, 4.3.3.6, 6.3.4.2, 6.3.5.2, 6.3.5.4, 6.3.5.5), encoded by 656393.3.1142.peg or 656393.3.2276.peg.
- L-glutamate + H+ => 4-Aminobutanoate + CO2 in the cytosol. Glutamate Decarboxylase (EC 4.1.1.15), encoded by (ECOG_RS14560 or WP_000358909.1) or (WP_000978669.1 or WP_001295380.1).
- 2 L-glutamate + NADP+ <=> 2-Oxoglutarate + L-glutamine + H+ + NADPH in the cytosol. L-Glutamate:NADP+ oxidoreductase (transaminating) (EC 1.4.1.13), encoded by (ECOG_RS05555 or ECOG_RS08440) and ECOG_RS05560.
- 2-Oxoglutarate + L-glutamine + H+ + NADH => 2 L-glutamate + NAD+ in the cytosol. glutamate synthase (NADH2) (EC 1.4.1.13), encoded by 656393.3.4264_1.peg or 656393.3.4265_2.peg.
- 1-Pyrroline-5-carboxylate + 2 H2O + NAD+ => L-glutamate + H+ + NADH in the cytosol. 1-pyrroline-5-carboxylate dehydrogenase (EC 1.5.1.12), encoded by ECOG_RS16565.
- L-Glutamate 5-semialdehyde + H2O + NAD+ => L-glutamate + 2 H+ + NADH in the cytosol. 1-pyrroline-5-carboxylate dehydrogenase (EC 1.5.1.12), encoded by ECOG_RS16565.

Genes: ECOG_RS08380, ECOG_RS15250, 656393.3.3323.peg, ECOG_RS07040, WP_000111269.1, 656393.3.5058_18.peg, ECOG_RS14560, WP_000358909.1, WP_000978669.1, WP_001295380.1, ECOG_RS08500, 656393.3.1142.peg, 656393.3.2276.peg, ECOG_RS05555, ECOG_RS08440, ECOG_RS05560, 656393.3.5173.peg, 656393.3.4264_1.peg, 656393.3.4265_2.peg, ECOG_RS16565